lane122s000602_bin.1.o (franciscozorrilla/soil_auxo): Membrane Lipid Metabolism
Organism: an organism or community that the file does not name
47 reactions and 26 genes.
The model file names no subsystems; reactions are grouped by the subsystem or pathway that their identifiers have in BiGG, VMH, KEGG or MetaCyc, so a group may be only a fragment of its pathway.

1. Acyl-CoA dehydrogenase (octadecanoyl-CoA)
   FAD + Stearoyl-CoA (n-C18:0CoA) ⇌ FADH2 + Trans-Octadec-2-enoyl-CoA  (cytosol)
   Genes: k141_217466_flag_0_multi_4_9441_len_3935_2 or k141_258271_flag_1_multi_6_8156_len_11693_4 or k141_365221_flag_1_multi_1_0000_len_2416_1 or k141_405132_flag_1_multi_7_0000_len_2757_2 or k141_673923_flag_0_multi_6_6426_len_6286_1 or k141_769467_flag_0_multi_7_9741_len_14971_12 or k141_79076_flag_0_multi_6_2866_len_2681_2

2. 3-cis-2-trans-enoyl-CoA isomerase, EC 5.3.3.8
   Octadecenoyl-CoA (n-C18:1CoA) ⇌ Trans-Octadec-2-enoyl-CoA  (cytosol)
   Genes: k141_246101_flag_1_multi_6_9909_len_8039_3 or k141_276711_flag_1_multi_9_2356_len_26604_6 or k141_347194_flag_1_multi_3_0000_len_5745_4 or k141_469377_flag_0_multi_8_7492_len_6908_4 or k141_486662_flag_0_multi_6_5748_len_6241_3 or k141_640108_flag_0_multi_9_2541_len_31384_6 or k141_662301_flag_0_multi_5_7265_len_16852_6 or k141_702208_flag_1_multi_2_8881_len_3288_3 or k141_85349_flag_1_multi_3_0000_len_3536_3

3. 3-hydroxyacyl-CoA dehydratase (3-hydroxyoctadecanoyl-CoA), EC 4.2.1.134, 4.2.1.17
   (S)-3-Hydroxyoctadecanoyl-CoA ⇌ H2O + Trans-Octadec-2-enoyl-CoA  (cytosol)
   Genes: k141_246101_flag_1_multi_6_9909_len_8039_3 or k141_276711_flag_1_multi_9_2356_len_26604_6 or k141_347194_flag_1_multi_3_0000_len_5745_4 or k141_469377_flag_0_multi_8_7492_len_6908_4 or k141_486662_flag_0_multi_6_5748_len_6241_3 or k141_640108_flag_0_multi_9_2541_len_31384_6 or k141_662301_flag_0_multi_5_7265_len_16852_6 or k141_702208_flag_1_multi_2_8881_len_3288_3 or k141_85349_flag_1_multi_3_0000_len_3536_3

4. 3-cis-2-trans-enoyl-CoA isomerase, EC 5.3.3.8
   Tetradecenoyl-CoA (n-C14:1CoA) ⇌ Trans-Tetradec-2-enoyl-CoA  (cytosol)
   Genes: k141_246101_flag_1_multi_6_9909_len_8039_3 or k141_276711_flag_1_multi_9_2356_len_26604_6 or k141_347194_flag_1_multi_3_0000_len_5745_4 or k141_469377_flag_0_multi_8_7492_len_6908_4 or k141_486662_flag_0_multi_6_5748_len_6241_3 or k141_640108_flag_0_multi_9_2541_len_31384_6 or k141_662301_flag_0_multi_5_7265_len_16852_6 or k141_702208_flag_1_multi_2_8881_len_3288_3 or k141_85349_flag_1_multi_3_0000_len_3536_3

5. Acyl-CoA dehydrogenase (tetradecanoyl-CoA), EC 1.3.3.6, 1.3.8.7, 1.3.8.8, 1.3.8.9, 1.3.99.-, 1.3.99.3
   FAD + Tetradecanoyl-CoA (n-C14:0CoA) ⇌ FADH2 + Trans-Tetradec-2-enoyl-CoA  (cytosol)
   Genes: k141_217466_flag_0_multi_4_9441_len_3935_2 or k141_258271_flag_1_multi_6_8156_len_11693_4 or k141_365221_flag_1_multi_1_0000_len_2416_1 or k141_405132_flag_1_multi_7_0000_len_2757_2 or k141_673923_flag_0_multi_6_6426_len_6286_1 or k141_769467_flag_0_multi_7_9741_len_14971_12 or k141_79076_flag_0_multi_6_2866_len_2681_2

6. 3-hydroxyacyl-CoA dehydratase (3-hydroxytetradecanoyl-CoA), EC 4.2.1.17, 4.2.1.74
   (S)-3-Hydroxytetradecanoyl-CoA ⇌ H2O + Trans-Tetradec-2-enoyl-CoA  (cytosol)
   Genes: k141_246101_flag_1_multi_6_9909_len_8039_3 or k141_276711_flag_1_multi_9_2356_len_26604_6 or k141_347194_flag_1_multi_3_0000_len_5745_4 or k141_469377_flag_0_multi_8_7492_len_6908_4 or k141_486662_flag_0_multi_6_5748_len_6241_3 or k141_545772_flag_0_multi_5_9940_len_10193_5 or k141_640108_flag_0_multi_9_2541_len_31384_6 or k141_662301_flag_0_multi_5_7265_len_16852_6 or k141_702208_flag_1_multi_2_8881_len_3288_3 or k141_85349_flag_1_multi_3_0000_len_3536_3

7. 3-cis-2-trans-enoyl-CoA isomerase, EC 5.3.3.8
   Hexadecenoyl-CoA (n-C16:1CoA) ⇌ Trans-Hexadec-2-enoyl-CoA  (cytosol)
   Genes: k141_246101_flag_1_multi_6_9909_len_8039_3 or k141_276711_flag_1_multi_9_2356_len_26604_6 or k141_347194_flag_1_multi_3_0000_len_5745_4 or k141_469377_flag_0_multi_8_7492_len_6908_4 or k141_486662_flag_0_multi_6_5748_len_6241_3 or k141_640108_flag_0_multi_9_2541_len_31384_6 or k141_662301_flag_0_multi_5_7265_len_16852_6 or k141_702208_flag_1_multi_2_8881_len_3288_3 or k141_85349_flag_1_multi_3_0000_len_3536_3

8. Acyl-CoA dehydrogenase (hexadecanoyl-CoA), EC 1.3.3.6, 1.3.8.7, 1.3.8.8, 1.3.8.9, 1.3.99.-, 1.3.99.3
   FAD + Palmitoyl-CoA (n-C16:0CoA) ⇌ FADH2 + Trans-Hexadec-2-enoyl-CoA  (cytosol)
   Genes: k141_217466_flag_0_multi_4_9441_len_3935_2 or k141_258271_flag_1_multi_6_8156_len_11693_4 or k141_365221_flag_1_multi_1_0000_len_2416_1 or k141_405132_flag_1_multi_7_0000_len_2757_2 or k141_673923_flag_0_multi_6_6426_len_6286_1 or k141_769467_flag_0_multi_7_9741_len_14971_12 or k141_79076_flag_0_multi_6_2866_len_2681_2

9. 3-hydroxyacyl-CoA dehydratase (3-hydroxyhexadecanoyl-CoA), EC 4.2.1.17, 4.2.1.74
   (S)-3-Hydroxyhexadecanoyl-CoA ⇌ H2O + Trans-Hexadec-2-enoyl-CoA  (cytosol)
   Genes: k141_246101_flag_1_multi_6_9909_len_8039_3 or k141_276711_flag_1_multi_9_2356_len_26604_6 or k141_347194_flag_1_multi_3_0000_len_5745_4 or k141_469377_flag_0_multi_8_7492_len_6908_4 or k141_486662_flag_0_multi_6_5748_len_6241_3 or k141_545772_flag_0_multi_5_9940_len_10193_5 or k141_640108_flag_0_multi_9_2541_len_31384_6 or k141_662301_flag_0_multi_5_7265_len_16852_6 or k141_702208_flag_1_multi_2_8881_len_3288_3 or k141_85349_flag_1_multi_3_0000_len_3536_3

10. 3-hydroxyacyl-CoA dehydratase (3-hydroxybutanoyl-CoA), EC 4.2.1.150, 4.2.1.17, 4.2.1.55
   (S)-3-Hydroxybutanoyl-CoA ⇌ Crotonoyl-CoA + H2O  (cytosol)
   Genes: k141_246101_flag_1_multi_6_9909_len_8039_3 or k141_276711_flag_1_multi_9_2356_len_26604_6 or k141_347194_flag_1_multi_3_0000_len_5745_4 or k141_469377_flag_0_multi_8_7492_len_6908_4 or k141_486662_flag_0_multi_6_5748_len_6241_3 or k141_640108_flag_0_multi_9_2541_len_31384_6 or k141_662301_flag_0_multi_5_7265_len_16852_6 or k141_702208_flag_1_multi_2_8881_len_3288_3 or k141_85349_flag_1_multi_3_0000_len_3536_3

11. 3-hydroxyacyl-CoA dehydratase (3-hydroxyhexanoyl-CoA), EC 4.2.1.17, 4.2.1.74
   (S)-3-Hydroxyhexanoyl-CoA ⇌ H2O + Trans-Hex-2-enoyl-CoA  (cytosol)
   Genes: k141_246101_flag_1_multi_6_9909_len_8039_3 or k141_276711_flag_1_multi_9_2356_len_26604_6 or k141_347194_flag_1_multi_3_0000_len_5745_4 or k141_469377_flag_0_multi_8_7492_len_6908_4 or k141_486662_flag_0_multi_6_5748_len_6241_3 or k141_545772_flag_0_multi_5_9940_len_10193_5 or k141_640108_flag_0_multi_9_2541_len_31384_6 or k141_662301_flag_0_multi_5_7265_len_16852_6 or k141_702208_flag_1_multi_2_8881_len_3288_3 or k141_85349_flag_1_multi_3_0000_len_3536_3

12. Acyl-CoA dehydrogenase (hexanoyl-CoA), EC 1.3.99.3
   FAD + Hexanoyl-CoA (n-C6:0CoA) ⇌ FADH2 + Trans-Hex-2-enoyl-CoA  (cytosol)
   Genes: k141_217466_flag_0_multi_4_9441_len_3935_2 or k141_258271_flag_1_multi_6_8156_len_11693_4 or k141_365221_flag_1_multi_1_0000_len_2416_1 or k141_405132_flag_1_multi_7_0000_len_2757_2 or k141_673923_flag_0_multi_6_6426_len_6286_1 or k141_769467_flag_0_multi_7_9741_len_14971_12 or k141_79076_flag_0_multi_6_2866_len_2681_2

13. 3-hydroxyacyl-CoA dehydratase (3-hydroxyoctanoyl-CoA), EC 4.2.1.17, 4.2.1.74
   (S)-3-Hydroxyoctanoyl-CoA ⇌ H2O + Trans-Oct-2-enoyl-CoA  (cytosol)
   Genes: k141_246101_flag_1_multi_6_9909_len_8039_3 or k141_276711_flag_1_multi_9_2356_len_26604_6 or k141_347194_flag_1_multi_3_0000_len_5745_4 or k141_469377_flag_0_multi_8_7492_len_6908_4 or k141_486662_flag_0_multi_6_5748_len_6241_3 or k141_545772_flag_0_multi_5_9940_len_10193_5 or k141_640108_flag_0_multi_9_2541_len_31384_6 or k141_662301_flag_0_multi_5_7265_len_16852_6 or k141_702208_flag_1_multi_2_8881_len_3288_3 or k141_85349_flag_1_multi_3_0000_len_3536_3

14. Acyl-CoA dehydrogenase (octanoyl-CoA), EC 1.3.3.6, 1.3.8.7, 1.3.8.8, 1.3.99.-, 1.3.99.3
   FAD + Octanoyl-CoA (n-C8:0CoA) ⇌ FADH2 + Trans-Oct-2-enoyl-CoA  (cytosol)
   Genes: k141_217466_flag_0_multi_4_9441_len_3935_2 or k141_258271_flag_1_multi_6_8156_len_11693_4 or k141_365221_flag_1_multi_1_0000_len_2416_1 or k141_405132_flag_1_multi_7_0000_len_2757_2 or k141_673923_flag_0_multi_6_6426_len_6286_1 or k141_769467_flag_0_multi_7_9741_len_14971_12 or k141_79076_flag_0_multi_6_2866_len_2681_2

15. 3-hydroxyacyl-CoA dehydratase (3-hydroxydecanoyl-CoA), EC 4.2.1.17, 4.2.1.74
   (S)-3-Hydroxydecanoyl-CoA ⇌ Trans-Dec-2-enoyl-CoA + H2O  (cytosol)
   Genes: k141_246101_flag_1_multi_6_9909_len_8039_3 or k141_276711_flag_1_multi_9_2356_len_26604_6 or k141_347194_flag_1_multi_3_0000_len_5745_4 or k141_469377_flag_0_multi_8_7492_len_6908_4 or k141_486662_flag_0_multi_6_5748_len_6241_3 or k141_545772_flag_0_multi_5_9940_len_10193_5 or k141_640108_flag_0_multi_9_2541_len_31384_6 or k141_662301_flag_0_multi_5_7265_len_16852_6 or k141_702208_flag_1_multi_2_8881_len_3288_3 or k141_85349_flag_1_multi_3_0000_len_3536_3

16. Acyl-CoA dehydrogenase (decanoyl-CoA), EC 1.3.99.3
   Decanoyl-CoA (n-C10:0CoA) + FAD ⇌ Trans-Dec-2-enoyl-CoA + FADH2  (cytosol)
   Genes: k141_217466_flag_0_multi_4_9441_len_3935_2 or k141_258271_flag_1_multi_6_8156_len_11693_4 or k141_365221_flag_1_multi_1_0000_len_2416_1 or k141_405132_flag_1_multi_7_0000_len_2757_2 or k141_673923_flag_0_multi_6_6426_len_6286_1 or k141_769467_flag_0_multi_7_9741_len_14971_12 or k141_79076_flag_0_multi_6_2866_len_2681_2

17. 3-hydroxyacyl-CoA dehydratase (3-hydroxydodecanoyl-CoA), EC 4.2.1.17, 4.2.1.74
   (S)-3-Hydroxydodecanoyl-CoA ⇌ Trans-Dodec-2-enoyl-CoA + H2O  (cytosol)
   Genes: k141_246101_flag_1_multi_6_9909_len_8039_3 or k141_276711_flag_1_multi_9_2356_len_26604_6 or k141_347194_flag_1_multi_3_0000_len_5745_4 or k141_469377_flag_0_multi_8_7492_len_6908_4 or k141_486662_flag_0_multi_6_5748_len_6241_3 or k141_640108_flag_0_multi_9_2541_len_31384_6 or k141_662301_flag_0_multi_5_7265_len_16852_6 or k141_702208_flag_1_multi_2_8881_len_3288_3 or k141_85349_flag_1_multi_3_0000_len_3536_3

18. Acyl-CoA dehydrogenase (dodecanoyl-CoA), EC 1.3.3.6, 1.3.8.7, 1.3.8.8, 1.3.99.-, 1.3.99.3
   Dodecanoyl-CoA (n-C12:0CoA) + FAD ⇌ Trans-Dodec-2-enoyl-CoA + FADH2  (cytosol)
   Genes: k141_217466_flag_0_multi_4_9441_len_3935_2 or k141_258271_flag_1_multi_6_8156_len_11693_4 or k141_365221_flag_1_multi_1_0000_len_2416_1 or k141_405132_flag_1_multi_7_0000_len_2757_2 or k141_673923_flag_0_multi_6_6426_len_6286_1 or k141_769467_flag_0_multi_7_9741_len_14971_12 or k141_79076_flag_0_multi_6_2866_len_2681_2

19. 3-hydroxyacyl-CoA dehydrogenase (acetoacetyl-CoA), EC 1.1.1.35
   (S)-3-Hydroxybutanoyl-CoA + NAD+ → Acetoacetyl-CoA + H+ + NADH  (cytosol)
   Genes: k141_662301_flag_0_multi_5_7265_len_16852_6

20. Acetyl-CoA C-acetyltransferase, EC 2.3.1.9
   2 Acetyl-CoA ⇌ Acetoacetyl-CoA + CoA  (cytosol)
   Genes: k141_171973_flag_0_multi_5_9525_len_2668_1 or k141_276711_flag_1_multi_9_2356_len_26604_4 or k141_469377_flag_0_multi_8_7492_len_6908_5 or k141_517398_flag_0_multi_7_3660_len_10136_2 or k141_559081_flag_0_multi_7_5753_len_21526_1

21. 3-ketoacyl-CoA thiolase, EC 2.3.1.9
   Acetoacetyl-CoA + CoA → 2 Acetyl-CoA  (cytosol)
   Genes: k141_171973_flag_0_multi_5_9525_len_2668_1 or k141_498278_flag_1_multi_6_8871_len_31696_19

22. Acetyl-CoA C-acyltransferase (butanoyl-CoA) (r), EC 2.3.1.16, 2.3.1.9
   Acetyl-CoA + Butanoyl-CoA ⇌ 3-Oxohexanoyl-CoA + CoA  (cytosol)
   Genes: k141_171973_flag_0_multi_5_9525_len_2668_1 or k141_469377_flag_0_multi_8_7492_len_6908_5 or k141_498278_flag_1_multi_6_8871_len_31696_19

23. 3-ketoacyl-CoA thiolase
   3-Oxohexanoyl-CoA + CoA → Acetyl-CoA + Butanoyl-CoA  (cytosol)
   Genes: k141_171973_flag_0_multi_5_9525_len_2668_1 or k141_498278_flag_1_multi_6_8871_len_31696_19

24. Acetyl-CoA C-acyltransferase (hexanoyl-CoA) (r), EC 2.3.1.9
   Acetyl-CoA + Hexanoyl-CoA (n-C6:0CoA) ⇌ 3-Oxooctanoyl-CoA + CoA  (cytosol)
   Genes: k141_171973_flag_0_multi_5_9525_len_2668_1 or k141_469377_flag_0_multi_8_7492_len_6908_5 or k141_498278_flag_1_multi_6_8871_len_31696_19

25. 3-ketoacyl-CoA thiolase
   3-Oxooctanoyl-CoA + CoA → Acetyl-CoA + Hexanoyl-CoA (n-C6:0CoA)  (cytosol)
   Genes: k141_171973_flag_0_multi_5_9525_len_2668_1 or k141_498278_flag_1_multi_6_8871_len_31696_19

26. Acetyl-CoA C-acyltransferase (octanoyl-CoA) (r), EC 2.3.1.16, 2.3.1.9
   Acetyl-CoA + Octanoyl-CoA (n-C8:0CoA) ⇌ 3-Oxodecanoyl-CoA + CoA  (cytosol)
   Genes: k141_171973_flag_0_multi_5_9525_len_2668_1 or k141_469377_flag_0_multi_8_7492_len_6908_5 or k141_498278_flag_1_multi_6_8871_len_31696_19

27. 3-ketoacyl-CoA thiolase
   3-Oxodecanoyl-CoA + CoA → Acetyl-CoA + Octanoyl-CoA (n-C8:0CoA)  (cytosol)
   Genes: k141_171973_flag_0_multi_5_9525_len_2668_1 or k141_498278_flag_1_multi_6_8871_len_31696_19

28. Acetyl-CoA C-acyltransferase (decanoyl-CoA) (r), EC 2.3.1.9
   Acetyl-CoA + Decanoyl-CoA (n-C10:0CoA) ⇌ 3-Oxododecanoyl-CoA + CoA  (cytosol)
   Genes: k141_171973_flag_0_multi_5_9525_len_2668_1 or k141_469377_flag_0_multi_8_7492_len_6908_5

29. 3-ketoacyl-CoA thiolase
   3-Oxododecanoyl-CoA + CoA → Acetyl-CoA + Decanoyl-CoA (n-C10:0CoA)  (cytosol)
   Genes: k141_171973_flag_0_multi_5_9525_len_2668_1 or k141_498278_flag_1_multi_6_8871_len_31696_19

30. Acetyl-CoA C-acyltransferase (dodecanoyl-CoA) (r), EC 2.3.1.16, 2.3.1.9
   Acetyl-CoA + Dodecanoyl-CoA (n-C12:0CoA) ⇌ 3-Oxotetradecanoyl-CoA + CoA  (cytosol)
   Genes: k141_171973_flag_0_multi_5_9525_len_2668_1 or k141_469377_flag_0_multi_8_7492_len_6908_5

31. 3-ketoacyl-CoA thiolase
   3-Oxotetradecanoyl-CoA + CoA → Acetyl-CoA + Dodecanoyl-CoA (n-C12:0CoA)  (cytosol)
   Genes: k141_171973_flag_0_multi_5_9525_len_2668_1 or k141_498278_flag_1_multi_6_8871_len_31696_19

32. Acetyl-CoA C-acyltransferase (tetradecanoyl-CoA) (r), EC 2.3.1.155, 2.3.1.16, 2.3.1.9
   Acetyl-CoA + Tetradecanoyl-CoA (n-C14:0CoA) ⇌ 3-Oxohexadecanoyl-CoA + CoA  (cytosol)
   Genes: k141_171973_flag_0_multi_5_9525_len_2668_1 or k141_469377_flag_0_multi_8_7492_len_6908_5 or k141_498278_flag_1_multi_6_8871_len_31696_19

33. 3-ketoacyl-CoA thiolase
   3-Oxohexadecanoyl-CoA + CoA → Acetyl-CoA + Tetradecanoyl-CoA (n-C14:0CoA)  (cytosol)
   Genes: k141_171973_flag_0_multi_5_9525_len_2668_1 or k141_498278_flag_1_multi_6_8871_len_31696_19

34. Acetyl-CoA acyltransferase (hexadecanoyl-CoA), (r)
   3-Oxooctadecanoyl-CoA + CoA ⇌ Acetyl-CoA + Palmitoyl-CoA (n-C16:0CoA)  (cytosol)
   Genes: k141_171973_flag_0_multi_5_9525_len_2668_1 or k141_469377_flag_0_multi_8_7492_len_6908_5 or k141_498278_flag_1_multi_6_8871_len_31696_19

35. Acetyl-CoA carboxylase, EC 6.4.1.2
   Acetyl-CoA + ATP + Bicarbonate → ADP + H+ + Malonyl CoA + Phosphate  (cytosol)
   Genes: k141_681741_flag_1_multi_7_6040_len_10970_7

36. Malonyl-CoA-ACP transacylase, EC 2.3.1.-, 2.3.1.0, 2.3.1.39, 2.3.1.85, 2.3.1.86
   Acyl carrier protein + Malonyl CoA ⇌ CoA + Malonyl-[acyl-carrier protein]  (cytosol)
   Genes: k141_598361_flag_0_multi_7_9828_len_9087_7 or k141_691179_flag_1_multi_3_7460_len_2031_2

37. Acetyl-CoA C-acyltransferase (3-oxovaleryl-CoA)
   Acetyl-CoA + Propanoyl-CoA ⇌ 3-Ocopentanoyl-CoA + CoA  (cytosol)
   Genes: k141_469377_flag_0_multi_8_7492_len_6908_5

38. 3-hydroxyacyl-CoA dehydrogenase (3-hydroxyacyl-CoA dehydrogenase (3-oxovaleryl-CoA))
   3-Ocopentanoyl-CoA + H+ + NADH ⇌ 3-Hydroxypentoyl-CoA + NAD+  (cytosol)

39. 3-hydroxyacyl-CoA dehydratase (3-hydroxypentanoyl-CoA)
   3-Hydroxypentoyl-CoA ⇌ H2O + Pent-2-enoyl-CoA  (cytosol)
   Genes: k141_246101_flag_1_multi_6_9909_len_8039_3 or k141_276711_flag_1_multi_9_2356_len_26604_6 or k141_347194_flag_1_multi_3_0000_len_5745_4 or k141_469377_flag_0_multi_8_7492_len_6908_4 or k141_486662_flag_0_multi_6_5748_len_6241_3 or k141_640108_flag_0_multi_9_2541_len_31384_6 or k141_702208_flag_1_multi_2_8881_len_3288_3 or k141_85349_flag_1_multi_3_0000_len_3536_3

40. Acyl-CoA dehydrogenase (butanoyl-CoA), EC 1.3.3.6, 1.3.8.1, 1.3.8.7, 1.3.99.-, 1.3.99.3
   Butanoyl-CoA + FAD → Crotonoyl-CoA + FADH2  (cytosol)
   Genes: k141_217466_flag_0_multi_4_9441_len_3935_2 or k141_258271_flag_1_multi_6_8156_len_11693_4 or k141_365221_flag_1_multi_1_0000_len_2416_1 or k141_405132_flag_1_multi_7_0000_len_2757_2 or k141_673923_flag_0_multi_6_6426_len_6286_1 or k141_769467_flag_0_multi_7_9741_len_14971_12 or k141_79076_flag_0_multi_6_2866_len_2681_2

41. 3-hydroxyacyl-CoA dehydrogenase (3-oxohexanoyl-CoA), EC 1.1.1.211, 1.1.1.35
   (S)-3-Hydroxyhexanoyl-CoA + NAD+ → 3-Oxohexanoyl-CoA + H+ + NADH  (cytosol)
   Genes: k141_662301_flag_0_multi_5_7265_len_16852_6

42. 3-hydroxyacyl-CoA dehydrogenase (3-oxooctanoyl-CoA), EC 1.1.1.211, 1.1.1.35
   (S)-3-Hydroxyoctanoyl-CoA + NAD+ → 3-Oxooctanoyl-CoA + H+ + NADH  (cytosol)
   Genes: k141_662301_flag_0_multi_5_7265_len_16852_6

43. 3-hydroxyacyl-CoA dehydrogenase (3-oxodecanoyl-CoA), EC 1.1.1.211, 1.1.1.35
   (S)-3-Hydroxydecanoyl-CoA + NAD+ → 3-Oxodecanoyl-CoA + H+ + NADH  (cytosol)
   Genes: k141_662301_flag_0_multi_5_7265_len_16852_6

44. 3-hydroxyacyl-CoA dehydrogenase (3-oxododecanoyl-CoA), EC 1.1.1.211, 1.1.1.35
   (S)-3-Hydroxydodecanoyl-CoA + NAD+ → 3-Oxododecanoyl-CoA + H+ + NADH  (cytosol)
   Genes: k141_662301_flag_0_multi_5_7265_len_16852_6

45. 3-hydroxyacyl-CoA dehydrogenase (3-oxotetradecanoyl-CoA), EC 1.1.1.211, 1.1.1.35
   (S)-3-Hydroxytetradecanoyl-CoA + NAD+ → 3-Oxotetradecanoyl-CoA + H+ + NADH  (cytosol)
   Genes: k141_662301_flag_0_multi_5_7265_len_16852_6

46. 3-hydroxyacyl-CoA dehydrogenase (3-oxohexadecanoyl-CoA), EC 1.1.1.211, 1.1.1.35
   (S)-3-Hydroxyhexadecanoyl-CoA + NAD+ → 3-Oxohexadecanoyl-CoA + H+ + NADH  (cytosol)
   Genes: k141_662301_flag_0_multi_5_7265_len_16852_6

47. 3-hydroxyacyl-CoA dehydrogenase (3-oxooctadecanoyl-CoA), EC 1.1.1.35
   (S)-3-Hydroxyoctadecanoyl-CoA + NAD+ → 3-Oxooctadecanoyl-CoA + H+ + NADH  (cytosol)
   Genes: k141_662301_flag_0_multi_5_7265_len_16852_6